iM1515_updated (IdunBurgos/SteadierCom-Case-Studies): Metabolite Repair
Organism: an organism or community that the file does not name
8 reactions and 2 genes.
The model file names no subsystems; reactions are grouped by the subsystem or pathway that their identifiers have in BiGG, VMH, KEGG or MetaCyc, so a group may be only a fragment of its pathway.

1. NADH hydratase (NADHHR)
   H2O + NADH → (R)-NADHX  (cytosol)
   Genes: gapA (can also be spontaneous)

2. NADHX epimerase (NADHXE)
   Adenosine 5'-(3-{5-[(2S)-5-carbamoyl-2-hydroxy-3,4-dihydropyridin-1-yl]-5-deoxy-?-D-ribofuranosyl} dihydrogen diphosphate) ⇌ (R)-NADHX  (cytosol)
   Genes: nnr

3. NADPH hydratase (NADPHHR)
   H2O + NADPH → (R)-NADPHX  (cytosol)
   Genes: gapA (can also be spontaneous)

4. NADPHX epimerase (NADPHXE)
   (R)-NADPHX ⇌ (S)-NADPHX  (cytosol)
   Genes: nnr

5. NADPHX dehydratase (NADPHXD)
   ADP + (S)-NADPHX → AMP + H+ + NADPH + Phosphate  (cytosol)
   Genes: nnr

6. NADPH hydratase (NADPHHS)
   H2O + NADPH → (S)-NADPHX  (cytosol)
   Genes: gapA (can also be spontaneous)

7. NADH hydratase (NADHHS)
   H2O + NADH → Adenosine 5'-(3-{5-[(2S)-5-carbamoyl-2-hydroxy-3,4-dihydropyridin-1-yl]-5-deoxy-?-D-ribofuranosyl} dihydrogen diphosphate)  (cytosol)
   Genes: gapA (can also be spontaneous)

8. NADHX dehydratase (NADHXD)
   ADP + Adenosine 5'-(3-{5-[(2S)-5-carbamoyl-2-hydroxy-3,4-dihydropyridin-1-yl]-5-deoxy-?-D-ribofuranosyl} dihydrogen diphosphate) → AMP + H+ + NADH + Phosphate  (cytosol)
   Genes: nnr